Deoxyribose and Deoxynucleoside Catabolism in Lacticaseibacillus rhamnosus GG
Subsystem of Lactobacillus_rhamnosus_GG_SEED_model (chan-csu/modelEcnLggExoMetabolomes), a genome-scale metabolic model of Lacticaseibacillus rhamnosus GG. It holds 3 reactions and 2 genes.

- Ribose 1-phosphate ⇌ ribose-5-phosphate in the cytosol. D-Ribose 1,5-phosphomutase (EC 5.4.2.2, 5.4.2.7), encoded by LGG_RS01540. PROTEIN_ASSOCIATION:LGG_RS01540
- deoxyribose-1-phosphate ⇌ deoxyribose-5-phosphate in the cytosol. 2-Deoxy-D-ribose 1-phosphate 1,5-phosphomutase (EC 5.4.2.7), encoded by LGG_RS01540. PROTEIN_ASSOCIATION:LGG_RS01540
- deoxyribose-5-phosphate ⇌ Acetaldehyde + Glyceraldehyde3-phosphate in the cytosol. 2-Deoxy-D-ribose-5-phosphate acetaldehyde-lyase (EC 4.1.2.4), encoded by LGG_RS01535. PROTEIN_ASSOCIATION:LGG_RS01535

Genes: LGG_RS01540, LGG_RS01535